Model Exported from COBRA Toolbox (emilpaulitz/PCM): MetaCyc:phytyl diphosphate biosynthesis
Organism: an organism or community that the file does not name
30 reactions and 10 genes.

1. dihydrogeranylgeranyl-diphosphate:NADP+ oxidoreductase (R08754_EXP_1), EC 1.3.1.-
   Nicotinamide adenine dinucleotide phosphate - reduced + 4 H+, proton + Geranylgeranyl_diphosphate + 15.0863 prot_O48741 => Nicotinamide adenine dinucleotide phosphate + Dihydrogeranylgeranyl diphosphate  (chloroplast)
   Genes: At1g03630
   KEGG R08754; MetaNetX MNXR112253
   Note: Imported from aragem model, gpr from Uniprot

2. tetrahydrogeranylgeranyl-diphosphate:NADP+ oxidoreductase (R08755_EXP_1), EC 1.3.1.-
   Nicotinamide adenine dinucleotide phosphate - reduced + H+, proton + Dihydrogeranylgeranyl diphosphate + 15.0863 prot_O48741 => Nicotinamide adenine dinucleotide phosphate + Tetrahydrogeranylgeranyl diphosphate  (chloroplast)
   Genes: At1g03630
   KEGG R08755; MetaNetX MNXR112254
   Note: Imported from aragem model, gpr from Uniprot

3. phytyl-diphosphate:NADP+ oxidoreductase (R08756_EXP_1), EC 1.3.1.-
   Nicotinamide adenine dinucleotide phosphate - reduced + Tetrahydrogeranylgeranyl diphosphate + 15.0863 prot_O48741 => Nicotinamide adenine dinucleotide phosphate + 2 H+, proton + [PR010401] Phytyl_diphosphate  (chloroplast)
   Genes: At1g03630
   KEGG R08756; MetaNetX MNXR112255
   Note: Imported from aragem model, gpr from Uniprot

4. dihydrogeranylgeranyl-diphosphate:NADP+ oxidoreductase (R08754_EXP_10), EC 1.3.1.-
   Nicotinamide adenine dinucleotide phosphate - reduced + 4 H+, proton + Geranylgeranyl_diphosphate + 14.3613 prot_Q42536 => Nicotinamide adenine dinucleotide phosphate + Dihydrogeranylgeranyl diphosphate  (chloroplast)
   Genes: At5g54190
   KEGG R08754; MetaNetX MNXR112253
   Note: Imported from aragem model, gpr from Uniprot

5. tetrahydrogeranylgeranyl-diphosphate:NADP+ oxidoreductase (R08755_EXP_10), EC 1.3.1.-
   Nicotinamide adenine dinucleotide phosphate - reduced + H+, proton + Dihydrogeranylgeranyl diphosphate + 14.3613 prot_Q42536 => Nicotinamide adenine dinucleotide phosphate + Tetrahydrogeranylgeranyl diphosphate  (chloroplast)
   Genes: At5g54190
   KEGG R08755; MetaNetX MNXR112254
   Note: Imported from aragem model, gpr from Uniprot

6. phytyl-diphosphate:NADP+ oxidoreductase (R08756_EXP_10), EC 1.3.1.-
   Nicotinamide adenine dinucleotide phosphate - reduced + Tetrahydrogeranylgeranyl diphosphate + 14.3613 prot_Q42536 => Nicotinamide adenine dinucleotide phosphate + 2 H+, proton + [PR010401] Phytyl_diphosphate  (chloroplast)
   Genes: At5g54190
   KEGG R08756; MetaNetX MNXR112255
   Note: Imported from aragem model, gpr from Uniprot

7. dihydrogeranylgeranyl-diphosphate:NADP+ oxidoreductase (R08754_EXP_2), EC 1.3.1.-
   Nicotinamide adenine dinucleotide phosphate - reduced + 4 H+, proton + Geranylgeranyl_diphosphate + 3.60375 prot_Q9LMR3 => Nicotinamide adenine dinucleotide phosphate + Dihydrogeranylgeranyl diphosphate  (chloroplast)
   Genes: At1g15710
   KEGG R08754; MetaNetX MNXR112253
   Note: Imported from aragem model, gpr from Uniprot

8. tetrahydrogeranylgeranyl-diphosphate:NADP+ oxidoreductase (R08755_EXP_2), EC 1.3.1.-
   Nicotinamide adenine dinucleotide phosphate - reduced + H+, proton + Dihydrogeranylgeranyl diphosphate + 3.60375 prot_Q9LMR3 => Nicotinamide adenine dinucleotide phosphate + Tetrahydrogeranylgeranyl diphosphate  (chloroplast)
   Genes: At1g15710
   KEGG R08755; MetaNetX MNXR112254
   Note: Imported from aragem model, gpr from Uniprot

9. phytyl-diphosphate:NADP+ oxidoreductase (R08756_EXP_2), EC 1.3.1.-
   Nicotinamide adenine dinucleotide phosphate - reduced + Tetrahydrogeranylgeranyl diphosphate + 3.60375 prot_Q9LMR3 => Nicotinamide adenine dinucleotide phosphate + 2 H+, proton + [PR010401] Phytyl_diphosphate  (chloroplast)
   Genes: At1g15710
   KEGG R08756; MetaNetX MNXR112255
   Note: Imported from aragem model, gpr from Uniprot

10. dihydrogeranylgeranyl-diphosphate:NADP+ oxidoreductase (R08754_EXP_3), EC 1.3.1.-
   Nicotinamide adenine dinucleotide phosphate - reduced + 4 H+, proton + Geranylgeranyl_diphosphate + 3.43906 prot_Q9ZUC1 => Nicotinamide adenine dinucleotide phosphate + Dihydrogeranylgeranyl diphosphate  (chloroplast)
   Genes: At1g23740
   KEGG R08754; MetaNetX MNXR112253
   Note: Imported from aragem model, gpr from Uniprot

11. tetrahydrogeranylgeranyl-diphosphate:NADP+ oxidoreductase (R08755_EXP_3), EC 1.3.1.-
   Nicotinamide adenine dinucleotide phosphate - reduced + H+, proton + Dihydrogeranylgeranyl diphosphate + 3.43906 prot_Q9ZUC1 => Nicotinamide adenine dinucleotide phosphate + Tetrahydrogeranylgeranyl diphosphate  (chloroplast)
   Genes: At1g23740
   KEGG R08755; MetaNetX MNXR112254
   Note: Imported from aragem model, gpr from Uniprot

12. phytyl-diphosphate:NADP+ oxidoreductase (R08756_EXP_3), EC 1.3.1.-
   Nicotinamide adenine dinucleotide phosphate - reduced + Tetrahydrogeranylgeranyl diphosphate + 3.43906 prot_Q9ZUC1 => Nicotinamide adenine dinucleotide phosphate + 2 H+, proton + [PR010401] Phytyl_diphosphate  (chloroplast)
   Genes: At1g23740
   KEGG R08756; MetaNetX MNXR112255
   Note: Imported from aragem model, gpr from Uniprot

13. dihydrogeranylgeranyl-diphosphate:NADP+ oxidoreductase (R08754_EXP_4), EC 1.3.1.-
   Nicotinamide adenine dinucleotide phosphate - reduced + 4 H+, proton + Geranylgeranyl_diphosphate + 0.344018 prot_Q9CA67 => Nicotinamide adenine dinucleotide phosphate + Dihydrogeranylgeranyl diphosphate  (chloroplast)
   Genes: At1g74470
   KEGG R08754; MetaNetX MNXR112253
   Note: Imported from aragem model, gpr from Uniprot

14. tetrahydrogeranylgeranyl-diphosphate:NADP+ oxidoreductase (R08755_EXP_4), EC 1.3.1.-
   Nicotinamide adenine dinucleotide phosphate - reduced + H+, proton + Dihydrogeranylgeranyl diphosphate + 0.344018 prot_Q9CA67 => Nicotinamide adenine dinucleotide phosphate + Tetrahydrogeranylgeranyl diphosphate  (chloroplast)
   Genes: At1g74470
   KEGG R08755; MetaNetX MNXR112254
   Note: Imported from aragem model, gpr from Uniprot

15. phytyl-diphosphate:NADP+ oxidoreductase (R08756_EXP_4), EC 1.3.1.-
   Nicotinamide adenine dinucleotide phosphate - reduced + Tetrahydrogeranylgeranyl diphosphate + 0.344018 prot_Q9CA67 => Nicotinamide adenine dinucleotide phosphate + 2 H+, proton + [PR010401] Phytyl_diphosphate  (chloroplast)
   Genes: At1g74470
   KEGG R08756; MetaNetX MNXR112255
   Note: Imported from aragem model, gpr from Uniprot

16. dihydrogeranylgeranyl-diphosphate:NADP+ oxidoreductase (R08754_EXP_5), EC 1.3.1.-
   Nicotinamide adenine dinucleotide phosphate - reduced + 4 H+, proton + Geranylgeranyl_diphosphate + 3.38368 prot_Q9SLA8 => Nicotinamide adenine dinucleotide phosphate + Dihydrogeranylgeranyl diphosphate  (chloroplast)
   Genes: At2g05990
   KEGG R08754; MetaNetX MNXR112253
   Note: Imported from aragem model, gpr from Uniprot

17. tetrahydrogeranylgeranyl-diphosphate:NADP+ oxidoreductase (R08755_EXP_5), EC 1.3.1.-
   Nicotinamide adenine dinucleotide phosphate - reduced + H+, proton + Dihydrogeranylgeranyl diphosphate + 3.38368 prot_Q9SLA8 => Nicotinamide adenine dinucleotide phosphate + Tetrahydrogeranylgeranyl diphosphate  (chloroplast)
   Genes: At2g05990
   KEGG R08755; MetaNetX MNXR112254
   Note: Imported from aragem model, gpr from Uniprot

18. phytyl-diphosphate:NADP+ oxidoreductase (R08756_EXP_5), EC 1.3.1.-
   Nicotinamide adenine dinucleotide phosphate - reduced + Tetrahydrogeranylgeranyl diphosphate + 3.38368 prot_Q9SLA8 => Nicotinamide adenine dinucleotide phosphate + 2 H+, proton + [PR010401] Phytyl_diphosphate  (chloroplast)
   Genes: At2g05990
   KEGG R08756; MetaNetX MNXR112255
   Note: Imported from aragem model, gpr from Uniprot

19. dihydrogeranylgeranyl-diphosphate:NADP+ oxidoreductase (R08754_EXP_6), EC 1.3.1.-
   Nicotinamide adenine dinucleotide phosphate - reduced + 4 H+, proton + Geranylgeranyl_diphosphate + 21.834 prot_Q9LVI9 => Nicotinamide adenine dinucleotide phosphate + Dihydrogeranylgeranyl diphosphate  (chloroplast)
   Genes: At3g17810
   KEGG R08754; MetaNetX MNXR112253
   Note: Imported from aragem model, gpr from Uniprot

20. tetrahydrogeranylgeranyl-diphosphate:NADP+ oxidoreductase (R08755_EXP_6), EC 1.3.1.-
   Nicotinamide adenine dinucleotide phosphate - reduced + H+, proton + Dihydrogeranylgeranyl diphosphate + 21.834 prot_Q9LVI9 => Nicotinamide adenine dinucleotide phosphate + Tetrahydrogeranylgeranyl diphosphate  (chloroplast)
   Genes: At3g17810
   KEGG R08755; MetaNetX MNXR112254
   Note: Imported from aragem model, gpr from Uniprot

21. phytyl-diphosphate:NADP+ oxidoreductase (R08756_EXP_6), EC 1.3.1.-
   Nicotinamide adenine dinucleotide phosphate - reduced + Tetrahydrogeranylgeranyl diphosphate + 21.834 prot_Q9LVI9 => Nicotinamide adenine dinucleotide phosphate + 2 H+, proton + [PR010401] Phytyl_diphosphate  (chloroplast)
   Genes: At3g17810
   KEGG R08756; MetaNetX MNXR112255
   Note: Imported from aragem model, gpr from Uniprot

22. dihydrogeranylgeranyl-diphosphate:NADP+ oxidoreductase (R08754_EXP_7), EC 1.3.1.-
   Nicotinamide adenine dinucleotide phosphate - reduced + 4 H+, proton + Geranylgeranyl_diphosphate + 10.2514 prot_Q9SV68 => Nicotinamide adenine dinucleotide phosphate + Dihydrogeranylgeranyl diphosphate  (chloroplast)
   Genes: At4g13010
   KEGG R08754; MetaNetX MNXR112253
   Note: Imported from aragem model, gpr from Uniprot

23. tetrahydrogeranylgeranyl-diphosphate:NADP+ oxidoreductase (R08755_EXP_7), EC 1.3.1.-
   Nicotinamide adenine dinucleotide phosphate - reduced + H+, proton + Dihydrogeranylgeranyl diphosphate + 10.2514 prot_Q9SV68 => Nicotinamide adenine dinucleotide phosphate + Tetrahydrogeranylgeranyl diphosphate  (chloroplast)
   Genes: At4g13010
   KEGG R08755; MetaNetX MNXR112254
   Note: Imported from aragem model, gpr from Uniprot

24. phytyl-diphosphate:NADP+ oxidoreductase (R08756_EXP_7), EC 1.3.1.-
   Nicotinamide adenine dinucleotide phosphate - reduced + Tetrahydrogeranylgeranyl diphosphate + 10.2514 prot_Q9SV68 => Nicotinamide adenine dinucleotide phosphate + 2 H+, proton + [PR010401] Phytyl_diphosphate  (chloroplast)
   Genes: At4g13010
   KEGG R08756; MetaNetX MNXR112255
   Note: Imported from aragem model, gpr from Uniprot

25. dihydrogeranylgeranyl-diphosphate:NADP+ oxidoreductase (R08754_EXP_8), EC 1.3.1.-
   Nicotinamide adenine dinucleotide phosphate - reduced + 4 H+, proton + Geranylgeranyl_diphosphate + 5.46766 prot_P21218 => Nicotinamide adenine dinucleotide phosphate + Dihydrogeranylgeranyl diphosphate  (chloroplast)
   Genes: At4g27440
   KEGG R08754; MetaNetX MNXR112253
   Note: Imported from aragem model, gpr from Uniprot

26. tetrahydrogeranylgeranyl-diphosphate:NADP+ oxidoreductase (R08755_EXP_8), EC 1.3.1.-
   Nicotinamide adenine dinucleotide phosphate - reduced + H+, proton + Dihydrogeranylgeranyl diphosphate + 5.46766 prot_P21218 => Nicotinamide adenine dinucleotide phosphate + Tetrahydrogeranylgeranyl diphosphate  (chloroplast)
   Genes: At4g27440
   KEGG R08755; MetaNetX MNXR112254
   Note: Imported from aragem model, gpr from Uniprot

27. phytyl-diphosphate:NADP+ oxidoreductase (R08756_EXP_8), EC 1.3.1.-
   Nicotinamide adenine dinucleotide phosphate - reduced + Tetrahydrogeranylgeranyl diphosphate + 5.46766 prot_P21218 => Nicotinamide adenine dinucleotide phosphate + 2 H+, proton + [PR010401] Phytyl_diphosphate  (chloroplast)
   Genes: At4g27440
   KEGG R08756; MetaNetX MNXR112255
   Note: Imported from aragem model, gpr from Uniprot

28. dihydrogeranylgeranyl-diphosphate:NADP+ oxidoreductase (R08754_EXP_9), EC 1.3.1.-
   Nicotinamide adenine dinucleotide phosphate - reduced + 4 H+, proton + Geranylgeranyl_diphosphate + 2.34378 prot_Q1H537 => Nicotinamide adenine dinucleotide phosphate + Dihydrogeranylgeranyl diphosphate  (chloroplast)
   Genes: At5g18660
   KEGG R08754; MetaNetX MNXR112253
   Note: Imported from aragem model, gpr from Uniprot

29. tetrahydrogeranylgeranyl-diphosphate:NADP+ oxidoreductase (R08755_EXP_9), EC 1.3.1.-
   Nicotinamide adenine dinucleotide phosphate - reduced + H+, proton + Dihydrogeranylgeranyl diphosphate + 2.34378 prot_Q1H537 => Nicotinamide adenine dinucleotide phosphate + Tetrahydrogeranylgeranyl diphosphate  (chloroplast)
   Genes: At5g18660
   KEGG R08755; MetaNetX MNXR112254
   Note: Imported from aragem model, gpr from Uniprot

30. phytyl-diphosphate:NADP+ oxidoreductase (R08756_EXP_9), EC 1.3.1.-
   Nicotinamide adenine dinucleotide phosphate - reduced + Tetrahydrogeranylgeranyl diphosphate + 2.34378 prot_Q1H537 => Nicotinamide adenine dinucleotide phosphate + 2 H+, proton + [PR010401] Phytyl_diphosphate  (chloroplast)
   Genes: At5g18660
   KEGG R08756; MetaNetX MNXR112255
   Note: Imported from aragem model, gpr from Uniprot

Genes: At1g03630, At5g54190, At1g15710, At1g23740, At1g74470, At2g05990, At3g17810, At4g13010, At4g27440, At5g18660